Cardiolipin Biosynthesis CL(18:0/20:4(5Z,8Z,11Z,14Z)/22:5(4Z,7Z,10Z,13Z,16Z)/20:3(11Z,14Z,17Z)) (SMP0249864)

Organism: Homo sapiens
Category: Metabolite Pathway / Metabolic

Reactions among these elements:
1. Dihydroxyacetone phosphate + NADH => Glycerol 3-phosphate + NAD; enzyme: Glycerol-3-phosphate dehydrogenase [NAD(+)], cytoplasmic (GPD1)
2. LysoPA(18:0/0:0) + Arachidonyl-CoA => PA(18:0/20:4(5Z,8Z,11Z,14Z)) + Coenzyme A; enzyme: 1-Acyl-sn-glycerol-3-phosphate acyltransferase epsilon (AGPAT5)
3. Cytidine triphosphate + PA(18:0/20:4(5Z,8Z,11Z,14Z)) => Pyrophosphate + CDP-DG(18:0/20:4(5Z,8Z,11Z,14Z)); enzyme: Phosphatidate cytidylyltransferase 2 (CDS2)
4. CDP-DG(18:0/20:4(5Z,8Z,11Z,14Z)) + Glycerol 3-phosphate => PGP(18:0/20:4(5Z,8Z,11Z,14Z)) + Cytidine monophosphate; enzyme: CDP-diacylglycerol--glycerol-3-phosphate 3-phosphatidyltransferase, mitochondrial (PGS1)

Proteins:
Glycerol-3-phosphate dehydrogenase [NAD(+)], cytoplasmic (GPD1, P21695); 1-Acyl-sn-glycerol-3-phosphate acyltransferase epsilon (AGPAT5, Q9NUQ2); Phosphatidate cytidylyltransferase 2 (CDS2, O95674); CDP-diacylglycerol--glycerol-3-phosphate 3-phosphatidyltransferase, mitochondrial (PGS1, Q32NB8); Phosphatidylglycerophosphatase and protein-tyrosine phosphatase 1 (PTPMT1, Q8WUK0); Cardiolipin synthase (CRLS1, Q9UJA2); Glycerol-3-phosphate acyltransferase

Genes in the diagram:
GPAM

Metabolites:
Arachidonyl-CoA; CDP-DG(18:0/20:4(5Z,8Z,11Z,14Z)); Coenzyme A; Cytidine monophosphate; Cytidine triphosphate; Dihydroxyacetone phosphate; Glycerol 3-phosphate; Heptadecanoyl-CoA; Hydrogen Ion; LysoPA(18:0/0:0); NAD; NADH; PA(18:0/20:4(5Z,8Z,11Z,14Z)); PG(16:0/16:0); PGP(18:0/20:4(5Z,8Z,11Z,14Z)); Phosphate; Pyrophosphate; Water

Description:
Cardiolipin (CL) is an important component of the inner mitochondrial membrane where it constitutes about 20% of the total lipid composition. It is essential for the optimal function of numerous enzymes that are involved in mitochondrial energy metabolism (Wikipedia). Cardiolipin biosynthesis occurs mainly in the mitochondria, but there also exists an alternative synthesis route for CDP-diacylglycerol that takes place in the endoplasmic reticulum. This second route may supplement this pathway. All membrane-localized enzymes are coloured dark green in the image. First, dihydroxyacetone phosphate (or glycerone phosphate) from glycolysis is used by the cytosolic enzyme glycerol-3-phosphate dehydrogenase [NAD(+)] to synthesize sn-glycerol 3-phosphate. Second, the mitochondrial outer membrane enzyme glycerol-3-phosphate acyltransferase esterifies an acyl-group to the sn-1 position of sn-glycerol 3-phosphate to form 1-acyl-sn-glycerol 3-phosphate (lysophosphatidic acid or LPA). Third, the enzyme 1-acyl-sn-glycerol-3-phosphate acyltransferase converts LPA into phosphatidic acid (PA or 1,2-diacyl-sn-glycerol 3-phosphate) by esterifying an acyl-group to the sn-2 position of the glycerol backbone. PA is then transferred to the inner mitochondrial membrane to continue cardiolipin synthesis. Fourth, magnesium-dependent phosphatidate cytidylyltransferase catalyzes the conversion of PA into CDP-diacylglycerol. Fifth, CDP-diacylglycerol--glycerol-3-phosphate 3-phosphatidyltransferase synthesizes phosphatidylglycerophosphate (PGP). Sixth, phosphatidylglycerophosphatase and protein-tyrosine phosphatase dephosphorylates PGP to form phosphatidylglycerol (PG). Last, cardiolipin synthase catalyzes the synthesis of cardiolipin by transferring a phosphatidyl group from a second CDP-diacylglycerol to PG. It requires a divalent metal cation cofactor.

References:
PMID 16678169, PMID 21173190, PMID 22409430, PMID 18238778, PMID 16460752, PMID 24549054, PMID 7772607, PMID 14702039, PMID 17974005